Cardiolipin Biosynthesis CL(18:1(11Z)/22:5(4Z,7Z,10Z,13Z,16Z)/22:5(7Z,10Z,13Z,16Z,19Z)/18:0) (SMP0078990, PW080006)

Organism: Bos taurus
Category: Metabolic

Description:
Cardiolipin (CL) is an important component of the inner mitochondrial membrane where it constitutes about 20% of the total lipid composition. It is essential for the optimal function of numerous enzymes that are involved in mitochondrial energy metabolism. (Wikipedia) Cardiolipin biosynthesis occurs mainly in the mitochondria, but there also exists an alternative synthesis route for CDP-diacylglycerol that takes place in the endoplasmic reticulum. This second route may supplement this pathway. All membrane-localized enzymes are coloured dark green in the image. First, dihydroxyacetone phosphate (or glycerone phosphate) from glycolysis is used by the cytosolic enzyme glycerol-3-phosphate dehydrogenase [NAD(+)] to synthesize sn-glycerol 3-phosphate. Second, the mitochondrial outer membrane enzyme glycerol-3-phosphate acyltransferase esterifies an acyl-group to the sn-1 position of sn-glycerol 3-phosphate to form 1-acyl-sn-glycerol 3-phosphate (lysophosphatidic acid or LPA). Third, the enzyme 1-acyl-sn-glycerol-3-phosphate acyltransferase converts LPA into phosphatidic acid (PA or 1,2-diacyl-sn-glycerol 3-phosphate) by esterifying an acyl-group to the sn-2 position of the glycerol backbone. PA is then transferred to the inner mitochondrial membrane to continue cardiolipin synthesis. Fourth, magnesium-dependent phosphatidate cytidylyltransferase catalyzes the conversion of PA into CDP-diacylglycerol. Fifth, CDP-diacylglycerol--glycerol-3-phosphate 3-phosphatidyltransferase synthesizes phosphatidylglycerophosphate (PGP). Sixth, phosphatidylglycerophosphatase and protein-tyrosine phosphatase dephosphorylates PGP to form phosphatidylglycerol (PG). Last, cardiolipin synthase catalyzes the synthesis of cardiolipin by transferring a phosphatidyl group from a second CDP-diacylglycerol to PG. It requires a divalent metal cation cofactor.

Reactions:
1. NADH + Dihydroxyacetone phosphate + Hydrogen Ion => NAD + Glycerol 3-phosphate; catalyst: Glycerol-3-phosphate dehydrogenase [NAD(+)], cytoplasmic (GPD1)
2. Glycerol 3-phosphate + cis-Vaccenoyl-CoA => Coenzyme A + LPA(18:1(11Z)/0:0); catalyst: Dihydroxyacetone phosphate acyltransferase (GNPAT)
3. Osbondoyl-CoA + LPA(18:1(11Z)/0:0) => Coenzyme A + PA(18:1(11Z)/22:5(4Z,7Z,10Z,13Z,16Z)); catalyst: 1-acyl-sn-glycerol-3-phosphate acyltransferase delta (AGPAT4)
4. Transport: PA(18:1(11Z)/22:5(4Z,7Z,10Z,13Z,16Z)) [Mitochondrial Outer Membrane] => PA(18:1(11Z)/22:5(4Z,7Z,10Z,13Z,16Z)) [Mitochondrial Inner Membrane]
5. Cytidine triphosphate + PA(18:1(11Z)/22:5(4Z,7Z,10Z,13Z,16Z)) => CDP-DG(18:1(11Z)/22:5(4Z,7Z,10Z,13Z,16Z)) + Pyrophosphate; catalyst: Phosphatidate cytidylyltransferase 2 (CDS2); EC 2.7.7.41
6. CDP-DG(18:1(11Z)/22:5(4Z,7Z,10Z,13Z,16Z)) + Glycerol 3-phosphate => Cytidine monophosphate + PGP(18:1(11Z)/22:5(4Z,7Z,10Z,13Z,16Z)); catalyst: CDP-diacylglycerol--glycerol-3-phosphate 3-phosphatidyltransferase, mitochondrial (PGS1); EC 2.7.8.5
7. Water + PGP(18:1(11Z)/22:5(4Z,7Z,10Z,13Z,16Z)) => PG(18:1(11Z)/22:5(4Z,7Z,10Z,13Z,16Z)) + Phosphate; catalyst: Protein tyrosine phosphatase, mitochondrial 1 (PTPMT1)
8. PG(18:1(11Z)/22:5(4Z,7Z,10Z,13Z,16Z)) + CDP-DG(22:5(7Z,10Z,13Z,16Z,19Z)/18:0) => Cytidine monophosphate + CL(18:1(11Z)/22:5(4Z,7Z,10Z,13Z,16Z)/22:5(7Z,10Z,13Z,16Z,19Z)/18:0); catalyst: CRLS1 protein (CRLS1)

Linked pathways:
Glycolysis via Dihydroxyacetone phosphate

Proteins:
Glycerol-3-phosphate dehydrogenase [NAD(+)], cytoplasmic (GPD1, Q5EA88); Phosphatidate cytidylyltransferase 2 (CDS2, A0JNC1); Dihydroxyacetone phosphate acyltransferase (GNPAT, A4IF87); CDP-diacylglycerol--glycerol-3-phosphate 3-phosphatidyltransferase, mitochondrial (PGS1, Q2KJ28); CRLS1 protein (CRLS1, A5PJS7); Protein tyrosine phosphatase, mitochondrial 1 (PTPMT1, Q2NKZ7); 1-acyl-sn-glycerol-3-phosphate acyltransferase delta (AGPAT4, Q5E9R2)

Metabolites:
CDP-DG(18:1(11Z)/22:5(4Z,7Z,10Z,13Z,16Z)); CDP-DG(22:5(7Z,10Z,13Z,16Z,19Z)/18:0); CL(18:1(11Z)/22:5(4Z,7Z,10Z,13Z,16Z)/22:5(7Z,10Z,13Z,16Z,19Z)/18:0); Coenzyme A; Cytidine monophosphate; Cytidine triphosphate; Dihydroxyacetone phosphate; Glycerol 3-phosphate; Hydrogen Ion; LPA(18:1(11Z)/0:0); NAD; NADH; Osbondoyl-CoA; PA(18:1(11Z)/22:5(4Z,7Z,10Z,13Z,16Z)); PG(18:1(11Z)/22:5(4Z,7Z,10Z,13Z,16Z)); PGP(18:1(11Z)/22:5(4Z,7Z,10Z,13Z,16Z)); Phosphate; Pyrophosphate; Water; cis-Vaccenoyl-CoA